Pathway: Metabolic pathways - Microbulbifer variabilis (part 1 of 7)
KEGG pathway mvb01100
Organism: Microbulbifer variabilis (Prokaryotes > Bacteria > other Gammaproteobacteria > Microbulbifer)
The steps and any description are KEGG's general ones. This genome's genes are matched to them by orthology.
Only part of this genome's gene assignments is listed here.
Class: Pathway map

Fatty acid biosynthesis, elongation (module M00083, complete in this genome):
1) Acetyl-[acyl-carrier protein] + Malonyl-[acyl-carrier protein] <=> Acetoacetyl-[acp]. Acetyl-[acyl-carrier protein] + Malonyl-[acyl-carrier protein] <=> Acetoacetyl-[acp] + CO2 + Acyl-carrier protein (R04355, EC 2.3.1.179, 2.3.1.41). Catalysed by 3-oxoacyl-[acyl-carrier-protein] synthase I: MJO52_00445, fabB (MJO52_02730); 3-oxoacyl-[acyl-carrier-protein] synthase II: MJO52_00460, fabF (MJO52_11660).
2) Acetoacetyl-[acp] <=> (3R)-3-Hydroxybutanoyl-[acyl-carrier protein]. (3R)-3-Hydroxybutanoyl-[acyl-carrier protein] + NADP+ <=> Acetoacetyl-[acp] + NADPH + H+ (R04533, EC 1.1.1.100). Catalysed by 3-oxoacyl-[acyl-carrier protein] reductase: fabG (MJO52_00455), MJO52_05600, fabG (MJO52_11670).
3) (3R)-3-Hydroxybutanoyl-[acyl-carrier protein] <=> But-2-enoyl-[acyl-carrier protein]. (3R)-3-Hydroxybutanoyl-[acyl-carrier protein] <=> But-2-enoyl-[acyl-carrier protein] + H2O (R04428, EC 4.2.1.59). Catalysed by 3-hydroxyacyl-[acyl-carrier protein] dehydratase / trans-2-decenoyl-[acyl-carrier protein] isomerase: fabA (MJO52_02735); 3-hydroxyacyl-[acyl-carrier-protein] dehydratase: fabZ (MJO52_14880).
4) But-2-enoyl-[acyl-carrier protein] <=> Butyryl-[acp]. Butyryl-[acp] + NAD+ <=> But-2-enoyl-[acyl-carrier protein] + NADH + H+ (R04429, EC 1.3.1.9). Catalysed by enoyl-[acyl-carrier protein] reductase / trans-2-enoyl-CoA reductase (NAD+): MJO52_04010.
5) Butyryl-[acp] + Malonyl-[acyl-carrier protein] <=> 3-Oxohexanoyl-[acp]. Butyryl-[acp] + Malonyl-[acyl-carrier protein] <=> 3-Oxohexanoyl-[acp] + CO2 + Acyl-carrier protein (R04952, EC 2.3.1.179, 2.3.1.41). Catalysed by 3-oxoacyl-[acyl-carrier-protein] synthase I: MJO52_00445, fabB; 3-oxoacyl-[acyl-carrier-protein] synthase II: MJO52_00460, fabF.
6) 3-Oxohexanoyl-[acp] <=> (3R)-3-Hydroxyhexanoyl-[acyl-carrier protein]. (3R)-3-Hydroxyhexanoyl-[acyl-carrier protein] + NADP+ <=> 3-Oxohexanoyl-[acp] + NADPH + H+ (R04953, EC 1.1.1.100). Catalysed by 3-oxoacyl-[acyl-carrier protein] reductase: fabG, MJO52_05600.
7) (3R)-3-Hydroxyhexanoyl-[acyl-carrier protein] <=> trans-Hex-2-enoyl-[acp]. (3R)-3-Hydroxyhexanoyl-[acyl-carrier protein] <=> trans-Hex-2-enoyl-[acp] + H2O (R04954, EC 4.2.1.59). Catalysed by 3-hydroxyacyl-[acyl-carrier protein] dehydratase / trans-2-decenoyl-[acyl-carrier protein] isomerase: fabA; 3-hydroxyacyl-[acyl-carrier-protein] dehydratase: fabZ.
8) trans-Hex-2-enoyl-[acp] <=> Hexanoyl-[acp]. Hexanoyl-[acp] + NAD+ <=> trans-Hex-2-enoyl-[acp] + NADH + H+ (R04955, EC 1.3.1.9). Catalysed by enoyl-[acyl-carrier protein] reductase / trans-2-enoyl-CoA reductase (NAD+): MJO52_04010.
9) Hexanoyl-[acp] + Malonyl-[acyl-carrier protein] <=> 3-Oxooctanoyl-[acp]. Hexanoyl-[acp] + Malonyl-[acyl-carrier protein] <=> 3-Oxooctanoyl-[acp] + CO2 + Acyl-carrier protein (R04957, EC 2.3.1.179, 2.3.1.41). Catalysed by 3-oxoacyl-[acyl-carrier-protein] synthase I: MJO52_00445, fabB; 3-oxoacyl-[acyl-carrier-protein] synthase II: MJO52_00460, fabF.
10) 3-Oxooctanoyl-[acp] <=> (3R)-3-Hydroxyoctanoyl-[acyl-carrier protein]. (3R)-3-Hydroxyoctanoyl-[acyl-carrier protein] + NADP+ <=> 3-Oxooctanoyl-[acp] + NADPH + H+ (R04536, EC 1.1.1.100). Catalysed by 3-oxoacyl-[acyl-carrier protein] reductase: fabG, MJO52_05600.
11) (3R)-3-Hydroxyoctanoyl-[acyl-carrier protein] <=> trans-Oct-2-enoyl-[acp]. (3R)-3-Hydroxyoctanoyl-[acyl-carrier protein] <=> trans-Oct-2-enoyl-[acp] + H2O (R04537, EC 4.2.1.59). Catalysed by 3-hydroxyacyl-[acyl-carrier protein] dehydratase / trans-2-decenoyl-[acyl-carrier protein] isomerase: fabA; 3-hydroxyacyl-[acyl-carrier-protein] dehydratase: fabZ.
12) trans-Oct-2-enoyl-[acp] <=> Octanoyl-[acp]. Octanoyl-[acp] + NAD+ <=> trans-Oct-2-enoyl-[acp] + NADH + H+ (R04958, EC 1.3.1.9). Catalysed by enoyl-[acyl-carrier protein] reductase / trans-2-enoyl-CoA reductase (NAD+): MJO52_04010.
13) Octanoyl-[acp] + Malonyl-[acyl-carrier protein] <=> 3-Oxodecanoyl-[acp]. Octanoyl-[acp] + Malonyl-[acyl-carrier protein] <=> 3-Oxodecanoyl-[acp] + CO2 + Acyl-carrier protein (R04960, EC 2.3.1.179, 2.3.1.41). Catalysed by 3-oxoacyl-[acyl-carrier-protein] synthase I: MJO52_00445, fabB; 3-oxoacyl-[acyl-carrier-protein] synthase II: MJO52_00460, fabF.
14) 3-Oxodecanoyl-[acp] <=> (3R)-3-Hydroxydecanoyl-[acyl-carrier protein]. (3R)-3-Hydroxydecanoyl-[acyl-carrier protein] + NADP+ <=> 3-Oxodecanoyl-[acp] + NADPH (R04534, EC 1.1.1.100). Catalysed by 3-oxoacyl-[acyl-carrier protein] reductase: fabG, MJO52_05600.
15) (3R)-3-Hydroxydecanoyl-[acyl-carrier protein] <=> trans-Dec-2-enoyl-[acp]. (3R)-3-Hydroxydecanoyl-[acyl-carrier protein] <=> trans-Dec-2-enoyl-[acp] + H2O (R04535, EC 4.2.1.59). Catalysed by 3-hydroxyacyl-[acyl-carrier protein] dehydratase / trans-2-decenoyl-[acyl-carrier protein] isomerase: fabA; 3-hydroxyacyl-[acyl-carrier-protein] dehydratase: fabZ.
16) trans-Dec-2-enoyl-[acp] <=> Decanoyl-[acp]. Decanoyl-[acp] + NAD+ <=> trans-Dec-2-enoyl-[acp] + NADH + H+ (R04961, EC 1.3.1.9). Catalysed by enoyl-[acyl-carrier protein] reductase / trans-2-enoyl-CoA reductase (NAD+): MJO52_04010.
17) Decanoyl-[acp] + Malonyl-[acyl-carrier protein] <=> 3-Oxododecanoyl-[acp]. Decanoyl-[acp] + Malonyl-[acyl-carrier protein] <=> 3-Oxododecanoyl-[acp] + CO2 + Acyl-carrier protein (R04963, EC 2.3.1.179, 2.3.1.41). Catalysed by 3-oxoacyl-[acyl-carrier-protein] synthase I: MJO52_00445, fabB; 3-oxoacyl-[acyl-carrier-protein] synthase II: MJO52_00460, fabF.
18) 3-Oxododecanoyl-[acp] <=> (3R)-3-Hydroxydodecanoyl-[acyl-carrier protein]. (3R)-3-Hydroxydodecanoyl-[acyl-carrier protein] + NADP+ <=> 3-Oxododecanoyl-[acp] + NADPH + H+ (R04964, EC 1.1.1.100). Catalysed by 3-oxoacyl-[acyl-carrier protein] reductase: fabG, MJO52_05600.
19) (3R)-3-Hydroxydodecanoyl-[acyl-carrier protein] <=> trans-Dodec-2-enoyl-[acp]. (3R)-3-Hydroxydodecanoyl-[acyl-carrier protein] <=> trans-Dodec-2-enoyl-[acp] + H2O (R04965, EC 4.2.1.59). Catalysed by 3-hydroxyacyl-[acyl-carrier protein] dehydratase / trans-2-decenoyl-[acyl-carrier protein] isomerase: fabA; 3-hydroxyacyl-[acyl-carrier-protein] dehydratase: fabZ.
20) trans-Dodec-2-enoyl-[acp] <=> Dodecanoyl-[acyl-carrier protein]. Dodecanoyl-[acyl-carrier protein] + NAD+ <=> trans-Dodec-2-enoyl-[acp] + NADH + H+ (R04724, EC 1.3.1.9). Catalysed by enoyl-[acyl-carrier protein] reductase / trans-2-enoyl-CoA reductase (NAD+): MJO52_04010.
21) Dodecanoyl-[acyl-carrier protein] + Malonyl-[acyl-carrier protein] <=> 3-Oxotetradecanoyl-[acp]. Dodecanoyl-[acyl-carrier protein] + Malonyl-[acyl-carrier protein] <=> 3-Oxotetradecanoyl-[acp] + CO2 + Acyl-carrier protein (R04726, EC 2.3.1.179, 2.3.1.41). Catalysed by 3-oxoacyl-[acyl-carrier-protein] synthase I: MJO52_00445, fabB; 3-oxoacyl-[acyl-carrier-protein] synthase II: MJO52_00460, fabF.
22) 3-Oxotetradecanoyl-[acp] <=> (3R)-3-Hydroxytetradecanoyl-[acyl-carrier protein]. (3R)-3-Hydroxytetradecanoyl-[acyl-carrier protein] + NADP+ <=> 3-Oxotetradecanoyl-[acp] + NADPH + H+ (R04566, EC 1.1.1.100). Catalysed by 3-oxoacyl-[acyl-carrier protein] reductase: fabG, MJO52_05600.
23) (3R)-3-Hydroxytetradecanoyl-[acyl-carrier protein] <=> trans-Tetradec-2-enoyl-[acp]. (3R)-3-Hydroxytetradecanoyl-[acyl-carrier protein] <=> trans-Tetradec-2-enoyl-[acp] + H2O (R04568, EC 4.2.1.59). Catalysed by 3-hydroxyacyl-[acyl-carrier protein] dehydratase / trans-2-decenoyl-[acyl-carrier protein] isomerase: fabA; 3-hydroxyacyl-[acyl-carrier-protein] dehydratase: fabZ.
24) trans-Tetradec-2-enoyl-[acp] <=> Tetradecanoyl-[acp]. Tetradecanoyl-[acp] + NAD+ <=> trans-Tetradec-2-enoyl-[acp] + NADH + H+ (R04966, EC 1.3.1.9). Catalysed by enoyl-[acyl-carrier protein] reductase / trans-2-enoyl-CoA reductase (NAD+): MJO52_04010.
25) Tetradecanoyl-[acp] + Malonyl-[acyl-carrier protein] <=> 3-Oxohexadecanoyl-[acp]. Tetradecanoyl-[acp] + Malonyl-[acyl-carrier protein] <=> 3-Oxohexadecanoyl-[acp] + CO2 + Acyl-carrier protein (R04968, EC 2.3.1.179, 2.3.1.41). Catalysed by 3-oxoacyl-[acyl-carrier-protein] synthase I: MJO52_00445, fabB; 3-oxoacyl-[acyl-carrier-protein] synthase II: MJO52_00460, fabF.
26) 3-Oxohexadecanoyl-[acp] <=> (3R)-3-Hydroxypalmitoyl-[acyl-carrier protein]. (3R)-3-Hydroxypalmitoyl-[acyl-carrier protein] + NADP+ <=> 3-Oxohexadecanoyl-[acp] + NADPH + H+ (R04543, EC 1.1.1.100). Catalysed by 3-oxoacyl-[acyl-carrier protein] reductase: fabG, MJO52_05600.
27) (3R)-3-Hydroxypalmitoyl-[acyl-carrier protein] <=> trans-Hexadec-2-enoyl-[acp]. (3R)-3-Hydroxypalmitoyl-[acyl-carrier protein] <=> trans-Hexadec-2-enoyl-[acp] + H2O (R04544, EC 4.2.1.59). Catalysed by 3-hydroxyacyl-[acyl-carrier protein] dehydratase / trans-2-decenoyl-[acyl-carrier protein] isomerase: fabA; 3-hydroxyacyl-[acyl-carrier-protein] dehydratase: fabZ.
28) trans-Hexadec-2-enoyl-[acp] <=> Hexadecanoyl-[acp]. Hexadecanoyl-[acp] + NAD+ <=> trans-Hexadec-2-enoyl-[acp] + NADH + H+ (R04969, EC 1.3.1.9). Catalysed by enoyl-[acyl-carrier protein] reductase / trans-2-enoyl-CoA reductase (NAD+): MJO52_04010.

beta-Oxidation (module M00087, complete in this genome):
1) Palmitoyl-CoA <=> trans-Hexadec-2-enoyl-CoA. Palmitoyl-CoA + FAD <=> trans-Hexadec-2-enoyl-CoA + FADH2 (R01279, EC 1.3.8.7, 1.3.8.8). Catalysed by acyl-CoA dehydrogenase: MJO52_04590, MJO52_06340, MJO52_08670, MJO52_09435; long-chain-acyl-CoA dehydrogenase: MJO52_19415.
2) trans-Hexadec-2-enoyl-CoA <=> (S)-3-Hydroxyhexadecanoyl-CoA. (S)-3-Hydroxyhexadecanoyl-CoA <=> trans-Hexadec-2-enoyl-CoA + H2O (R04738, EC 4.2.1.17). Catalysed by 3-hydroxyacyl-CoA dehydrogenase / enoyl-CoA hydratase / 3-hydroxybutyryl-CoA epimerase: MJO52_19410; 3-hydroxyacyl-CoA dehydrogenase / enoyl-CoA hydratase / 3-hydroxybutyryl-CoA epimerase / enoyl-CoA isomerase: fadB (MJO52_07800).
3) (S)-3-Hydroxyhexadecanoyl-CoA <=> 3-Oxopalmitoyl-CoA. (S)-3-Hydroxyhexadecanoyl-CoA + NAD+ <=> 3-Oxopalmitoyl-CoA + NADH + H+ (R04737, EC 1.1.1.35). Catalysed by 3-hydroxyacyl-CoA dehydrogenase / enoyl-CoA hydratase / 3-hydroxybutyryl-CoA epimerase: MJO52_19410; 3-hydroxyacyl-CoA dehydrogenase / enoyl-CoA hydratase / 3-hydroxybutyryl-CoA epimerase / enoyl-CoA isomerase: fadB; 3-hydroxyacyl-CoA dehydrogenase: MJO52_08255.
4) 3-Oxopalmitoyl-CoA <=> Tetradecanoyl-CoA + Acetyl-CoA. Tetradecanoyl-CoA + Acetyl-CoA <=> CoA + 3-Oxopalmitoyl-CoA (R03991, EC 2.3.1.16). Catalysed by acetyl-CoA acyltransferase: fadA (MJO52_07805).
5) Tetradecanoyl-CoA <=> trans-Tetradec-2-enoyl-CoA. Tetradecanoyl-CoA + FAD <=> trans-Tetradec-2-enoyl-CoA + FADH2 (R03990, EC 1.3.8.7, 1.3.8.8). Catalysed by acyl-CoA dehydrogenase: MJO52_04590, MJO52_06340, MJO52_08670, MJO52_09435; long-chain-acyl-CoA dehydrogenase: MJO52_19415.
6) trans-Tetradec-2-enoyl-CoA <=> (S)-3-Hydroxytetradecanoyl-CoA. (S)-3-Hydroxytetradecanoyl-CoA <=> trans-Tetradec-2-enoyl-CoA + H2O (R04740, EC 4.2.1.17). Catalysed by 3-hydroxyacyl-CoA dehydrogenase / enoyl-CoA hydratase / 3-hydroxybutyryl-CoA epimerase: MJO52_19410; 3-hydroxyacyl-CoA dehydrogenase / enoyl-CoA hydratase / 3-hydroxybutyryl-CoA epimerase / enoyl-CoA isomerase: fadB.
7) (S)-3-Hydroxytetradecanoyl-CoA <=> 3-Oxotetradecanoyl-CoA. (S)-3-Hydroxytetradecanoyl-CoA + NAD+ <=> 3-Oxotetradecanoyl-CoA + NADH (R04739, EC 1.1.1.35). Catalysed by 3-hydroxyacyl-CoA dehydrogenase / enoyl-CoA hydratase / 3-hydroxybutyryl-CoA epimerase: MJO52_19410; 3-hydroxyacyl-CoA dehydrogenase / enoyl-CoA hydratase / 3-hydroxybutyryl-CoA epimerase / enoyl-CoA isomerase: fadB; 3-hydroxyacyl-CoA dehydrogenase: MJO52_08255.
8) 3-Oxotetradecanoyl-CoA <=> Lauroyl-CoA + Acetyl-CoA. Lauroyl-CoA + Acetyl-CoA <=> CoA + 3-Oxotetradecanoyl-CoA (R03858, EC 2.3.1.16). Catalysed by acetyl-CoA acyltransferase: fadA.
9) Lauroyl-CoA <=> 2-trans-Dodecenoyl-CoA. Lauroyl-CoA + FAD <=> 2-trans-Dodecenoyl-CoA + FADH2 (R03857, EC 1.3.8.7, 1.3.8.8). Catalysed by acyl-CoA dehydrogenase: MJO52_04590, MJO52_06340, MJO52_08670, MJO52_09435; long-chain-acyl-CoA dehydrogenase: MJO52_19415.
10) 2-trans-Dodecenoyl-CoA <=> (S)-3-Hydroxydodecanoyl-CoA. (S)-3-Hydroxydodecanoyl-CoA <=> 2-trans-Dodecenoyl-CoA + H2O (R04170, EC 4.2.1.17). Catalysed by 3-hydroxyacyl-CoA dehydrogenase / enoyl-CoA hydratase / 3-hydroxybutyryl-CoA epimerase: MJO52_19410; 3-hydroxyacyl-CoA dehydrogenase / enoyl-CoA hydratase / 3-hydroxybutyryl-CoA epimerase / enoyl-CoA isomerase: fadB.
11) (S)-3-Hydroxydodecanoyl-CoA <=> 3-Oxododecanoyl-CoA. (S)-3-Hydroxydodecanoyl-CoA + NAD+ <=> 3-Oxododecanoyl-CoA + NADH + H+ (R04741, EC 1.1.1.35). Catalysed by 3-hydroxyacyl-CoA dehydrogenase / enoyl-CoA hydratase / 3-hydroxybutyryl-CoA epimerase: MJO52_19410; 3-hydroxyacyl-CoA dehydrogenase / enoyl-CoA hydratase / 3-hydroxybutyryl-CoA epimerase / enoyl-CoA isomerase: fadB; 3-hydroxyacyl-CoA dehydrogenase: MJO52_08255.
12) 3-Oxododecanoyl-CoA <=> Decanoyl-CoA + Acetyl-CoA. Decanoyl-CoA + Acetyl-CoA <=> CoA + 3-Oxododecanoyl-CoA (R04742, EC 2.3.1.16). Catalysed by acetyl-CoA acyltransferase: fadA.
13) Decanoyl-CoA <=> trans-Dec-2-enoyl-CoA. Decanoyl-CoA + FAD <=> trans-Dec-2-enoyl-CoA + FADH2 (R04754, EC 1.3.8.7, 1.3.8.8). Catalysed by acyl-CoA dehydrogenase: MJO52_04590, MJO52_06340, MJO52_08670, MJO52_09435; long-chain-acyl-CoA dehydrogenase: MJO52_19415.
14) trans-Dec-2-enoyl-CoA <=> (S)-Hydroxydecanoyl-CoA. (S)-Hydroxydecanoyl-CoA <=> trans-Dec-2-enoyl-CoA + H2O (R04744, EC 4.2.1.17). Catalysed by 3-hydroxyacyl-CoA dehydrogenase / enoyl-CoA hydratase / 3-hydroxybutyryl-CoA epimerase: MJO52_19410; 3-hydroxyacyl-CoA dehydrogenase / enoyl-CoA hydratase / 3-hydroxybutyryl-CoA epimerase / enoyl-CoA isomerase: fadB.
15) (S)-Hydroxydecanoyl-CoA <=> 3-Oxodecanoyl-CoA. (S)-Hydroxydecanoyl-CoA + NAD+ <=> 3-Oxodecanoyl-CoA + NADH + H+ (R04743, EC 1.1.1.35). Catalysed by 3-hydroxyacyl-CoA dehydrogenase: MJO52_08255.
16) 3-Oxodecanoyl-CoA <=> Octanoyl-CoA + Acetyl-CoA. Octanoyl-CoA + Acetyl-CoA <=> CoA + 3-Oxodecanoyl-CoA (R03778, EC 2.3.1.16). Catalysed by acetyl-CoA acyltransferase: fadA.
17) Octanoyl-CoA <=> trans-Oct-2-enoyl-CoA. Octanoyl-CoA + FAD <=> trans-Oct-2-enoyl-CoA + FADH2 (R03777, EC 1.3.8.7, 1.3.8.8). Catalysed by acyl-CoA dehydrogenase: MJO52_04590, MJO52_06340, MJO52_08670, MJO52_09435; long-chain-acyl-CoA dehydrogenase: MJO52_19415.
18) trans-Oct-2-enoyl-CoA <=> (S)-3-Hydroxyoctanoyl-CoA. (S)-3-Hydroxyoctanoyl-CoA <=> trans-Oct-2-enoyl-CoA + H2O (R04746, EC 4.2.1.17). Catalysed by 3-hydroxyacyl-CoA dehydrogenase / enoyl-CoA hydratase / 3-hydroxybutyryl-CoA epimerase: MJO52_19410; 3-hydroxyacyl-CoA dehydrogenase / enoyl-CoA hydratase / 3-hydroxybutyryl-CoA epimerase / enoyl-CoA isomerase: fadB.
19) (S)-3-Hydroxyoctanoyl-CoA <=> 3-Oxooctanoyl-CoA. (S)-3-Hydroxyoctanoyl-CoA + NAD+ <=> 3-Oxooctanoyl-CoA + NADH + H+ (R04745, EC 1.1.1.35). Catalysed by 3-hydroxyacyl-CoA dehydrogenase / enoyl-CoA hydratase / 3-hydroxybutyryl-CoA epimerase: MJO52_19410; 3-hydroxyacyl-CoA dehydrogenase / enoyl-CoA hydratase / 3-hydroxybutyryl-CoA epimerase / enoyl-CoA isomerase: fadB; 3-hydroxyacyl-CoA dehydrogenase: MJO52_08255.
20) 3-Oxooctanoyl-CoA <=> Hexanoyl-CoA + Acetyl-CoA. Hexanoyl-CoA + Acetyl-CoA <=> CoA + 3-Oxooctanoyl-CoA (R04747, EC 2.3.1.16). Catalysed by acetyl-CoA acyltransferase: fadA.
21) Hexanoyl-CoA <=> trans-Hex-2-enoyl-CoA. Hexanoyl-CoA + FAD <=> trans-Hex-2-enoyl-CoA + FADH2 (R04751, EC 1.3.8.7, 1.3.8.8). Catalysed by acyl-CoA dehydrogenase: MJO52_04590, MJO52_06340, MJO52_08670, MJO52_09435; long-chain-acyl-CoA dehydrogenase: MJO52_19415.
22) trans-Hex-2-enoyl-CoA <=> (S)-Hydroxyhexanoyl-CoA. (S)-Hydroxyhexanoyl-CoA <=> trans-Hex-2-enoyl-CoA + H2O (R04749, EC 4.2.1.17). Catalysed by 3-hydroxyacyl-CoA dehydrogenase / enoyl-CoA hydratase / 3-hydroxybutyryl-CoA epimerase: MJO52_19410; 3-hydroxyacyl-CoA dehydrogenase / enoyl-CoA hydratase / 3-hydroxybutyryl-CoA epimerase / enoyl-CoA isomerase: fadB.
23) (S)-Hydroxyhexanoyl-CoA <=> 3-Oxohexanoyl-CoA. (S)-Hydroxyhexanoyl-CoA + NAD+ <=> 3-Oxohexanoyl-CoA + NADH + H+ (R04748, EC 1.1.1.35). Catalysed by 3-hydroxyacyl-CoA dehydrogenase / enoyl-CoA hydratase / 3-hydroxybutyryl-CoA epimerase: MJO52_19410; 3-hydroxyacyl-CoA dehydrogenase / enoyl-CoA hydratase / 3-hydroxybutyryl-CoA epimerase / enoyl-CoA isomerase: fadB; 3-hydroxyacyl-CoA dehydrogenase: MJO52_08255.
24) 3-Oxohexanoyl-CoA <=> Butanoyl-CoA + Acetyl-CoA. Acetyl-CoA + Butanoyl-CoA <=> CoA + 3-Oxohexanoyl-CoA (R01177, EC 2.3.1.16, 2.3.1.9). Catalysed by acetyl-CoA C-acetyltransferase: MJO52_11135, MJO52_15995, MJO52_19405; acetyl-CoA acyltransferase: fadA.
25) Butanoyl-CoA <=> Crotonoyl-CoA. Butanoyl-CoA + FAD <=> FADH2 + Crotonoyl-CoA (R01175, EC 1.3.8.7). Catalysed by acyl-CoA dehydrogenase: MJO52_04590, MJO52_06340, MJO52_08670, MJO52_09435.
26) Crotonoyl-CoA <=> (S)-3-Hydroxybutanoyl-CoA. (S)-3-Hydroxybutanoyl-CoA <=> Crotonoyl-CoA + H2O (R03026, EC 4.2.1.17). Catalysed by 3-hydroxyacyl-CoA dehydrogenase / enoyl-CoA hydratase / 3-hydroxybutyryl-CoA epimerase: MJO52_19410; 3-hydroxyacyl-CoA dehydrogenase / enoyl-CoA hydratase / 3-hydroxybutyryl-CoA epimerase / enoyl-CoA isomerase: fadB.
27) (S)-3-Hydroxybutanoyl-CoA <=> Acetoacetyl-CoA. (S)-3-Hydroxybutanoyl-CoA + NAD+ <=> Acetoacetyl-CoA + NADH + H+ (R01975, EC 1.1.1.35). Catalysed by 3-hydroxyacyl-CoA dehydrogenase / enoyl-CoA hydratase / 3-hydroxybutyryl-CoA epimerase: MJO52_19410; 3-hydroxyacyl-CoA dehydrogenase / enoyl-CoA hydratase / 3-hydroxybutyryl-CoA epimerase / enoyl-CoA isomerase: fadB; 3-hydroxyacyl-CoA dehydrogenase: MJO52_08255.
28) Acetoacetyl-CoA <=> Acetyl-CoA. 2 Acetyl-CoA <=> CoA + Acetoacetyl-CoA (R00238, EC 2.3.1.16, 2.3.1.9). Catalysed by acetyl-CoA C-acetyltransferase: MJO52_11135, MJO52_15995, MJO52_19405; acetyl-CoA acyltransferase: fadA.

Tetrahydrofolate biosynthesis, GTP => THF (module M00126, complete in this genome):
1) GTP <=> Formamidopyrimidine nucleoside triphosphate. GTP + H2O <=> Formamidopyrimidine nucleoside triphosphate (R00428, EC 3.5.4.16). Catalysed by GTP cyclohydrolase IA: folE (MJO52_15495).
2) Formamidopyrimidine nucleoside triphosphate <=> 2,5-Diaminopyrimidine nucleoside triphosphate. Formamidopyrimidine nucleoside triphosphate + H2O <=> 2,5-Diaminopyrimidine nucleoside triphosphate + Formate (R05046, EC 3.5.4.16). Catalysed by GTP cyclohydrolase IA: folE.
3) 2,5-Diaminopyrimidine nucleoside triphosphate <=> 2,5-Diamino-6-(5'-triphosphoryl-3',4'-trihydroxy-2'-oxopentyl)-amino-4-oxopyrimidine (R05048, EC 3.5.4.16). Catalysed by GTP cyclohydrolase IA: folE.
4) 2,5-Diamino-6-(5'-triphosphoryl-3',4'-trihydroxy-2'-oxopentyl)-amino-4-oxopyrimidine <=> 7,8-Dihydroneopterin 3'-triphosphate. 7,8-Dihydroneopterin 3'-triphosphate + H2O <=> 2,5-Diamino-6-(5'-triphosphoryl-3',4'-trihydroxy-2'-oxopentyl)-amino-4-oxopyrimidine (R04639, EC 3.5.4.16). Catalysed by GTP cyclohydrolase IA: folE.
5) 7,8-Dihydroneopterin 3'-triphosphate <=> Dihydroneopterin phosphate. Reaction R04638.
6) Dihydroneopterin phosphate <=> 7,8-Dihydroneopterin. Reaction R04621.
- Alternative to steps 5-6: 7,8-Dihydroneopterin 3'-triphosphate <=> 7,8-Dihydroneopterin. 7,8-Dihydroneopterin 3'-triphosphate + 3 H2O <=> 7,8-Dihydroneopterin + 3 Orthophosphate (R04620, EC 3.1.3.1). Catalysed by alkaline phosphatase: MJO52_20615, MJO52_20620; alkaline phosphatase D: MJO52_01710, MJO52_11130.
7) 7,8-Dihydroneopterin <=> 6-(Hydroxymethyl)-7,8-dihydropterin. 7,8-Dihydroneopterin <=> Glycolaldehyde + 6-(Hydroxymethyl)-7,8-dihydropterin (R03504, EC 4.1.2.25). Catalysed by 7,8-dihydroneopterin aldolase/epimerase/oxygenase: folB (MJO52_02070).
8) 6-(Hydroxymethyl)-7,8-dihydropterin <=> 6-Hydroxymethyl-7,8-dihydropterin diphosphate. ATP + 6-(Hydroxymethyl)-7,8-dihydropterin <=> AMP + 6-Hydroxymethyl-7,8-dihydropterin diphosphate (R03503, EC 2.7.6.3). Catalysed by 2-amino-4-hydroxy-6-hydroxymethyldihydropteridine diphosphokinase: folK (MJO52_02075), folK (MJO52_17055).
9) From the product of step 7: 6-(Hydroxymethyl)-7,8-dihydropterin <=> Dihydropteroate. 6-(Hydroxymethyl)-7,8-dihydropterin + 4-Aminobenzoate <=> Dihydropteroate + H2O (R03066, EC 2.5.1.15). Catalysed by dihydropteroate synthase: folP (MJO52_17240).
10) From the product of step 8: 6-Hydroxymethyl-7,8-dihydropterin diphosphate <=> Dihydropteroate. 6-Hydroxymethyl-7,8-dihydropterin diphosphate + 4-Aminobenzoate <=> Diphosphate + Dihydropteroate (R03067, EC 2.5.1.15). Catalysed by dihydropteroate synthase: folP.
11) Dihydropteroate <=> Dihydrofolate. ATP + Dihydropteroate + L-Glutamate <=> ADP + Orthophosphate + Dihydrofolate (R02237, EC 6.3.2.12, 6.3.2.17). Catalysed by dihydrofolate synthase / folylpolyglutamate synthase: folC (MJO52_06665).
12) Dihydrofolate <=> Tetrahydrofolate. Tetrahydrofolate + NAD+ <=> Dihydrofolate + NADH + H+ (R00936, EC 1.5.1.3). Catalysed by dihydrofolate reductase: MJO52_19240. Alternatively: Tetrahydrofolate + NADP+ <=> Dihydrofolate + NADPH + H+ (R00939, EC 1.5.1.3). Catalysed by dihydrofolate reductase: MJO52_19240.

Pentose phosphate pathway (Pentose phosphate cycle) (module M00004, complete in this genome):
1) beta-D-Glucose 6-phosphate <=> D-Glucono-1,5-lactone 6-phosphate. beta-D-Glucose 6-phosphate + NADP+ <=> D-Glucono-1,5-lactone 6-phosphate + NADPH + H+ (R02736, EC 1.1.1.363, 1.1.1.49). Catalysed by glucose-6-phosphate 1-dehydrogenase: zwf (MJO52_16455). Alternatively: beta-D-Glucose 6-phosphate + NAD+ <=> D-Glucono-1,5-lactone 6-phosphate + NADH + H+ (R10907, EC 1.1.1.363). Catalysed by glucose-6-phosphate 1-dehydrogenase: zwf.
2) D-Glucono-1,5-lactone 6-phosphate <=> 6-Phospho-D-gluconate. D-Glucono-1,5-lactone 6-phosphate + H2O <=> 6-Phospho-D-gluconate (R02035, EC 3.1.1.31). Catalysed by 6-phosphogluconolactonase: pgl (MJO52_16450).
3) 6-Phospho-D-gluconate <=> D-Ribulose 5-phosphate. 6-Phospho-D-gluconate + NADP+ <=> D-Ribulose 5-phosphate + CO2 + NADPH + H+ (R01528, EC 1.1.1.44). Catalysed by 6-phosphogluconate dehydrogenase: gndA (MJO52_14410). Alternatively: 6-Phospho-D-gluconate + NAD+ <=> D-Ribulose 5-phosphate + CO2 + NADH + H+ (R10221, EC 1.1.1.343). Catalysed by 6-phosphogluconate dehydrogenase: gndA.
4) D-Ribulose 5-phosphate <=> D-Xylulose 5-phosphate (R01529, EC 5.1.3.1). Catalysed by ribulose-phosphate 3-epimerase: rpe (MJO52_02185).
5) From the product of step 3: D-Ribulose 5-phosphate <=> D-Ribose 5-phosphate. D-Ribose 5-phosphate <=> D-Ribulose 5-phosphate (R01056, EC 5.3.1.6). Catalysed by ribose 5-phosphate isomerase A: rpiA (MJO52_19375).
6) D-Ribose 5-phosphate + D-Xylulose 5-phosphate <=> Sedoheptulose 7-phosphate + D-Glyceraldehyde 3-phosphate. Sedoheptulose 7-phosphate + D-Glyceraldehyde 3-phosphate <=> D-Ribose 5-phosphate + D-Xylulose 5-phosphate (R01641, EC 2.2.1.1). Catalysed by transketolase: tkt (MJO52_13495), tkt (MJO52_20540).
7) Sedoheptulose 7-phosphate + D-Glyceraldehyde 3-phosphate <=> D-Erythrose 4-phosphate + D-Fructose 6-phosphate (R08575, EC 2.2.1.2). Catalysed by transaldolase: tal (MJO52_04185).
8) D-Erythrose 4-phosphate + D-Xylulose 5-phosphate <=> D-Fructose 6-phosphate + D-Glyceraldehyde 3-phosphate. D-Fructose 6-phosphate + D-Glyceraldehyde 3-phosphate <=> D-Erythrose 4-phosphate + D-Xylulose 5-phosphate (R01067, EC 2.2.1.1). Catalysed by transketolase: tkt.
9) D-Fructose 6-phosphate <=> alpha-D-Glucose 6-phosphate. alpha-D-Glucose 6-phosphate <=> D-Fructose 6-phosphate (R13199, EC 5.3.1.9). Catalysed by glucose-6-phosphate isomerase: pgi (MJO52_04695).
10) alpha-D-Glucose 6-phosphate <=> beta-D-Glucose 6-phosphate (R02739, EC 5.3.1.9). Catalysed by glucose-6-phosphate isomerase: pgi.

Citrate cycle (TCA cycle, Krebs cycle) (module M00009, complete in this genome):
1) Acetyl-CoA + Oxaloacetate <=> Citrate. Citrate + CoA <=> Acetyl-CoA + H2O + Oxaloacetate (R00351, EC 2.3.3.1, 2.3.3.5). Catalysed by citrate synthase: gltA (MJO52_15780); 2-methylcitrate synthase: prpC (MJO52_09915).
2) Citrate <=> Isocitrate. Citrate <=> cis-Aconitate + H2O (R01325, EC 4.2.1.3). Catalysed by aconitate hydratase 2 / 2-methylisocitrate dehydratase: acnB (MJO52_13200); aconitate hydratase A / 2-methylisocitrate dehydratase: MJO52_05295. Then: Isocitrate <=> cis-Aconitate + H2O (R01900, EC 4.2.1.3). Catalysed by aconitate hydratase 2 / 2-methylisocitrate dehydratase: acnB; aconitate hydratase A / 2-methylisocitrate dehydratase: MJO52_05295. Alternatively: Citrate <=> Isocitrate (R01324, EC 4.2.1.3). Catalysed by aconitate hydratase 2 / 2-methylisocitrate dehydratase: acnB; aconitate hydratase A / 2-methylisocitrate dehydratase: MJO52_05295.
3) Isocitrate <=> 2-Oxoglutarate. Isocitrate + NADP+ <=> Oxalosuccinate + NADPH + H+ (R01899, EC 1.1.1.42). Catalysed by isocitrate dehydrogenase: icd (MJO52_11415). Then: Oxalosuccinate <=> 2-Oxoglutarate + CO2 (R00268, EC 1.1.1.42). Catalysed by isocitrate dehydrogenase: icd. Alternatively: Isocitrate + NADP+ <=> 2-Oxoglutarate + CO2 + NADPH + H+ (R00267, EC 1.1.1.42). Catalysed by isocitrate dehydrogenase: icd.
4) 2-Oxoglutarate + Enzyme N6-(lipoyl)lysine => [Dihydrolipoyllysine-residue succinyltransferase] S-succinyldihydrolipoyllysine. 2-Oxoglutarate + Thiamin diphosphate <=> 3-Carboxy-1-hydroxypropyl-ThPP + CO2 (R00621, EC 1.2.4.2). Catalysed by 2-oxoglutarate dehydrogenase E1 component: MJO52_15755. Then: 3-Carboxy-1-hydroxypropyl-ThPP + Enzyme N6-(lipoyl)lysine <=> [Dihydrolipoyllysine-residue succinyltransferase] S-succinyldihydrolipoyllysine + Thiamin diphosphate (R03316, EC 1.2.4.2). Catalysed by 2-oxoglutarate dehydrogenase E1 component: MJO52_15755. Alternatively: 2-Oxoglutarate + Enzyme N6-(lipoyl)lysine <=> [Dihydrolipoyllysine-residue succinyltransferase] S-succinyldihydrolipoyllysine + CO2 (R01700, EC 1.2.4.2). Catalysed by 2-oxoglutarate dehydrogenase E1 component: MJO52_15755.
5) [Dihydrolipoyllysine-residue succinyltransferase] S-succinyldihydrolipoyllysine => Succinyl-CoA + Enzyme N6-(dihydrolipoyl)lysine. Succinyl-CoA + Enzyme N6-(dihydrolipoyl)lysine <=> CoA + [Dihydrolipoyllysine-residue succinyltransferase] S-succinyldihydrolipoyllysine (R02570, EC 2.3.1.61). Catalysed by 2-oxoglutarate dehydrogenase E2 component (dihydrolipoamide succinyltransferase): odhB (MJO52_15750).
6) Enzyme N6-(dihydrolipoyl)lysine <=> Enzyme N6-(lipoyl)lysine. Enzyme N6-(dihydrolipoyl)lysine + NAD+ <=> Enzyme N6-(lipoyl)lysine + NADH + H+ (R07618, EC 1.8.1.4). Catalysed by dihydrolipoyl dehydrogenase: lpdA (MJO52_15745).
7) Succinyl-CoA <=> Succinate. ATP + Succinate + CoA <=> ADP + Orthophosphate + Succinyl-CoA (R00405, EC 6.2.1.5). Catalysed by succinyl-CoA synthetase alpha subunit: sucD (MJO52_15735); succinyl-CoA synthetase beta subunit: sucC (MJO52_15740).
8) Succinate <=> Fumarate. Quinone + Succinate <=> Hydroquinone + Fumarate (R02164, EC 1.3.5.1). Catalysed by succinate dehydrogenase flavoprotein subunit: sdhA (MJO52_15765); succinate dehydrogenase iron-sulfur subunit: MJO52_15760; succinate dehydrogenase cytochrome b subunit: sdhC (MJO52_15775); succinate dehydrogenase membrane anchor subunit: sdhD (MJO52_15770).
9) Fumarate <=> (S)-Malate. (S)-Malate <=> Fumarate + H2O (R01082, EC 4.2.1.2). Catalysed by fumarate hydratase, class I: MJO52_05980; fumarate hydratase, class II: MJO52_07630.
10) (S)-Malate <=> Oxaloacetate. (S)-Malate + NAD+ <=> Oxaloacetate + NADH + H+ (R00342, EC 1.1.1.37). Catalysed by malate dehydrogenase: MJO52_11620.

Valine/isoleucine biosynthesis, pyruvate => valine / 2-oxobutanoate => isoleucine (module M00019, complete in this genome):
1) Pyruvate <=> (S)-2-Acetolactate. (S)-2-Acetolactate + CO2 <=> 2 Pyruvate (R00226, EC 2.2.1.6). Catalysed by acetolactate synthase I/II/III large subunit: MJO52_02930, MJO52_06920, MJO52_11205; acetolactate synthase I/III small subunit: ilvN (MJO52_02935).
2) (S)-2-Acetolactate <=> 3-Hydroxy-3-methyl-2-oxobutanoic acid (R05071, EC 1.1.1.86). Catalysed by ketol-acid reductoisomerase: ilvC (MJO52_02940).
3) 3-Hydroxy-3-methyl-2-oxobutanoic acid => (R)-2,3-Dihydroxy-3-methylbutanoate. (R)-2,3-Dihydroxy-3-methylbutanoate + NADP+ <=> 3-Hydroxy-3-methyl-2-oxobutanoic acid + NADPH + H+ (R04440, EC 1.1.1.86). Catalysed by ketol-acid reductoisomerase: ilvC.
- Alternative to steps 2-3: (S)-2-Acetolactate => (R)-2,3-Dihydroxy-3-methylbutanoate. (R)-2,3-Dihydroxy-3-methylbutanoate + NADP+ <=> (S)-2-Acetolactate + NADPH + H+ (R04439, EC 1.1.1.86). Catalysed by ketol-acid reductoisomerase: ilvC.
4) (R)-2,3-Dihydroxy-3-methylbutanoate <=> 3-Methyl-2-oxobutanoic acid. (R)-2,3-Dihydroxy-3-methylbutanoate <=> 3-Methyl-2-oxobutanoic acid + H2O (R04441, EC 4.2.1.9). Catalysed by dihydroxy-acid dehydratase: ilvD (MJO52_19200).
5) 3-Methyl-2-oxobutanoic acid <=> L-Valine. L-Valine + 2-Oxoglutarate <=> 3-Methyl-2-oxobutanoic acid + L-Glutamate (R01214, EC 2.6.1.42). Catalysed by branched-chain amino acid aminotransferase: MJO52_03500, MJO52_19155.
6) New starting compound: 2-Oxobutanoate <=> (S)-2-Aceto-2-hydroxybutanoate. Pyruvate + 2-Oxobutanoate <=> (S)-2-Aceto-2-hydroxybutanoate + CO2 (R08648, EC 2.2.1.6). Catalysed by acetolactate synthase I/II/III large subunit: MJO52_02930, MJO52_06920, MJO52_11205; acetolactate synthase I/III small subunit: ilvN.
7) (S)-2-Aceto-2-hydroxybutanoate <=> (R)-3-Hydroxy-3-methyl-2-oxopentanoate (R05069, EC 1.1.1.86). Catalysed by ketol-acid reductoisomerase: ilvC.
8) (R)-3-Hydroxy-3-methyl-2-oxopentanoate => (R)-2,3-Dihydroxy-3-methylpentanoate. (R)-2,3-Dihydroxy-3-methylpentanoate + NADP+ <=> (R)-3-Hydroxy-3-methyl-2-oxopentanoate + NADPH + H+ (R05068, EC 1.1.1.86). Catalysed by ketol-acid reductoisomerase: ilvC.
9) (R)-2,3-Dihydroxy-3-methylpentanoate <=> (S)-3-Methyl-2-oxopentanoic acid. (R)-2,3-Dihydroxy-3-methylpentanoate <=> (S)-3-Methyl-2-oxopentanoic acid + H2O (R05070, EC 4.2.1.9). Catalysed by dihydroxy-acid dehydratase: ilvD.
10) (S)-3-Methyl-2-oxopentanoic acid <=> L-Isoleucine. L-Isoleucine + 2-Oxoglutarate <=> (S)-3-Methyl-2-oxopentanoic acid + L-Glutamate (R02199, EC 2.6.1.42). Catalysed by branched-chain amino acid aminotransferase: MJO52_03500, MJO52_19155.

De novo purine biosynthesis, PRPP + glutamine => IMP (module M00048, complete in this genome):
1) 5-Phospho-alpha-D-ribose 1-diphosphate + L-Glutamine <=> 5-Phosphoribosylamine. 5-Phosphoribosylamine + Diphosphate + L-Glutamate <=> L-Glutamine + 5-Phospho-alpha-D-ribose 1-diphosphate + H2O (R01072, EC 2.4.2.14). Catalysed by amidophosphoribosyltransferase: purF (MJO52_06680).
2) 5-Phosphoribosylamine <=> 5'-Phosphoribosylglycinamide. ATP + 5-Phosphoribosylamine + Glycine <=> ADP + Orthophosphate + 5'-Phosphoribosylglycinamide (R04144, EC 6.3.4.13). Catalysed by phosphoribosylamine---glycine ligase: purD (MJO52_02230).
3) 5'-Phosphoribosylglycinamide <=> 5'-Phosphoribosyl-N-formylglycinamide. 10-Formyltetrahydrofolate + 5'-Phosphoribosylglycinamide <=> Tetrahydrofolate + 5'-Phosphoribosyl-N-formylglycinamide (R04325, EC 2.1.2.2). Catalysed by phosphoribosylglycinamide formyltransferase 1: purN (MJO52_05935).
